A KEGG organism pathway
Organism: Streptomyces sp. CA-256286 (Prokaryotes > Bacteria > Actinomycetota > Streptomyces)
The steps and any description are KEGG's general ones. This genome's genes are matched to them by orthology.
Only part of this genome's gene assignments is listed here.

Reactions
  L-Proline => L-Prolyl-[pcp]. L-Proline + Peptidyl-carrier protein + ATP <=> L-Prolyl-[pcp] + AMP + Diphosphate (R06746, EC 6.2.1.53). Catalysed by L-proline---[L-prolyl-carrier protein] ligase: JHY03_19280.
  Malonyl-CoA => Dodecanoyl-[acyl-carrier protein]. Malonyl-CoA + Acetyl-CoA <=> Dodecanoyl-[acyl-carrier protein] (R11671). Catalysed by 3-oxoacyl-[acyl-carrier protein] reductase: JHY03_28800.

This pathway is Prodigiosin biosynthesis - Streptomyces sp. CA-256286.
KEGG pathway stcz00333
Class: Metabolism > Biosynthesis of other secondary metabolites
